Threonine and Lysine Metabolism in Mycobacterium icosiumassiliensis 8WA6
Subsystem of EMBL GEMs Mycobacterium icosiumassiliensis 8WA6, a genome-scale metabolic model of Mycobacterium icosiumassiliensis 8WA6. It holds 12 reactions and 15 genes.
The model file names no subsystems; reactions are grouped by the subsystem or pathway that their identifiers have in BiGG, VMH, KEGG or MetaCyc, so a group may be only a fragment of its pathway.

1. Aspartate kinase (ASPK), EC 2.7.2.4
   L-Aspartate + ATP ⇌ 4-Phospho-L-aspartate + ADP  (cytosol)
   Genes: WP_067976631.1

2. Aspartate-semialdehyde dehydrogenase (ASAD), EC 1.2.1.11
   L-Aspartate 4-semialdehyde + Nicotinamide adenine dinucleotide phosphate + Phosphate ⇌ 4-Phospho-L-aspartate + H+ + Nicotinamide adenine dinucleotide phosphate - reduced  (cytosol)
   Genes: WP_067976629.1

3. Homoserine dehydrogenase (NADPH) (HSDy), EC 1.1.1.3
   L-Homoserine + Nicotinamide adenine dinucleotide phosphate ⇌ L-Aspartate 4-semialdehyde + H+ + Nicotinamide adenine dinucleotide phosphate - reduced  (cytosol)
   Genes: WP_067975168.1

4. Dihydrodipicolinate synthase (DHDPS)
   L-Aspartate 4-semialdehyde + Pyruvate → 2,3-Dihydrodipicolinate + H+ + 2 H2O  (cytosol)
   Genes: WP_067972192.1 or WP_067972772.1

5. Dihydrodipicolinate reductase (NADPH) (DHDPRy), EC 1.3.1.26
   2,3-Dihydrodipicolinate + H+ + Nicotinamide adenine dinucleotide phosphate - reduced → Nicotinamide adenine dinucleotide phosphate + 2,3,4,5-Tetrahydrodipicolinate  (cytosol)
   Genes: WP_067972108.1 or WP_067975896.1

6. Tetrahydrodipicolinate succinylase (THDPS), EC 2.3.1.117
   H2O + Succinyl-CoA + 2,3,4,5-Tetrahydrodipicolinate → Coenzyme A + N-Succinyl-2-L-amino-6-oxoheptanedioate  (cytosol)
   Genes: WP_096867720.1

7. Succinyldiaminopimelate transaminase (SDPTA), EC 2.6.1.17
   2-Oxoglutarate + N-Succinyl-LL-2,6-diaminoheptanedioate ⇌ L-Glutamate + N-Succinyl-2-L-amino-6-oxoheptanedioate  (cytosol)
   Genes: WP_067967606.1 or WP_067975767.1

8. Homoserine kinase (HSK), EC 2.7.1.39
   ATP + L-Homoserine → ADP + H+ + O-Phospho-L-homoserine  (cytosol)
   Genes: WP_067975165.1

9. Threonine synthase (THRS), EC 4.2.3.1
   H2O + O-Phospho-L-homoserine → Phosphate + L-Threonine  (cytosol)
   Genes: WP_067975166.1

10. Succinyl-diaminopimelate desuccinylase (SDPDS), EC 3.5.1.18
   H2O + N-Succinyl-LL-2,6-diaminoheptanedioate → LL-2,6-Diaminoheptanedioate + Succinate  (cytosol)
   Genes: WP_067975472.1

11. Diaminopimelate epimerase (DAPE), EC 5.1.1.7
   LL-2,6-Diaminoheptanedioate ⇌ Meso-2,6-Diaminoheptanedioate  (cytosol)
   Genes: WP_067972277.1

12. Diaminopimelate decarboxylase (DAPDC), EC 4.1.1.20
   Meso-2,6-Diaminoheptanedioate + H+ → CO2 + L-Lysine  (cytosol)
   Genes: WP_067975169.1

Genes: WP_067976629.1, WP_067976631.1, WP_067975169.1, WP_067972277.1, WP_067972108.1, WP_067975896.1, WP_067972192.1, WP_067972772.1, WP_067975168.1, WP_067975165.1, WP_067975472.1, WP_067967606.1, WP_067975767.1, WP_096867720.1, WP_067975166.1